Pyrimidine synthesis in Escherichia coli S17
Subsystem of AGORA2 Escherichia coli S17, a genome-scale metabolic model of Escherichia coli S17, version 2.01. It holds 23 reactions and 17 genes.

- 2 ATP + L-glutamine + H2O + Bicarbonate => 2 ADP + Carbamoyl phosphate + L-glutamate + 2 H+ + phosphate in the cytosol. Carbamoyl-Phosphate Synthase (Glutamine-Hydrolysing) (EC 6.3.5.5), encoded by 1227813.3.15_4.peg or 1227813.3.16_1.peg.
- L-aspartate + Carbamoyl phosphate => N-Carbamoyl-L-aspartate + H+ + phosphate in the cytosol. aspartate carbamoyltransferase (EC 2.1.3.2), encoded by 1227813.3.4068_5.peg.
- (S)-dihydroorotate + H2O <=> N-Carbamoyl-L-aspartate + H+ in the cytosol. Dihydroorotase (EC 3.5.2.3), encoded by 1227813.3.953_6.peg.
- ATP + L-glutamine + H2O + UTP => ADP + CTP + L-glutamate + 2 H+ + phosphate in the cytosol. CTP Synthase (Glutamine) (EC 6.3.4.2), encoded by 1227813.3.2590_19.peg.
- (S)-dihydroorotate + Ubiquinone-8 => Orotate + Ubiquinol-8 in the cytosol. dihydoorotic acid dehydrogenase (quinone8) (EC 1.3.5.2), encoded by 1227813.3.835_12.peg.
- Orotate + 5-Phospho-alpha-D-ribose 1-diphosphate => Orotidine 5-phosphate + Diphosphate in the cytosol. Orotidine-5-phosphate pyrophosphate phosphoribosyltransferase (EC 2.4.2.10), encoded by 1227813.3.3460_13.peg.
- H+ + Orotidine 5-phosphate => CO2 + UMP in the cytosol. Orotidine-5-Phosphate Decarboxylase (EC 4.1.1.23), encoded by 1227813.3.1174_14.peg.
- (S)-dihydroorotate + Menaquinone 8 => Menaquinol 8 + Orotate in the cytosol. dihydroorotic acid (menaquinone-8) (EC 1.3.5.2), encoded by 1227813.3.835_12.peg.
- ATP + Uridine => ADP + H+ + UMP in the cytosol. Uridine Kinase (ATP:Uridine) (EC 2.7.1.213, 2.7.1.48), encoded by C201_RS12690.
- Cytidine + dCTP => CMP + dCDP + H+ in the cytosol. cytidine kinase (dCTP:Cytidine) (EC 2.7.1.48), encoded by C201_RS12690.
- Cytidine + dUTP => CMP + dUDP + H+ in the cytosol. cytidine kinase (dUTP:Cytidine) (EC 2.7.1.48), encoded by C201_RS12690.
- Cytidine + dATP => CMP + dADP + H+ in the cytosol. cytidine kinase (dATP:Cytidine) (EC 2.7.1.48), encoded by C201_RS12690.
- Cytidine + dGTP => CMP + dGDP + H+ in the cytosol. cytidine kinase (dGTP:Cytidine) (EC 2.7.1.48), encoded by C201_RS12690.
- Cytidine + dTTP => CMP + dTDP + H+ in the cytosol. cytidine kinase (dTTP:Cytidine) (EC 2.7.1.48), encoded by C201_RS12690.
- GTP + Uridine => GDP + H+ + UMP in the cytosol. uridine kinase (GTP:Uridine) (EC 2.7.1.48), encoded by C201_RS12690.
- ITP(3-) + Uridine => H+ + IDP(3-) + UMP in the cytosol. uridine kinase (ITP:Uridine) (EC 2.7.1.48), encoded by C201_RS12690.
- Uridine + UTP => H+ + UDP + UMP in the cytosol. uridine kinase (UTP:Uridine) (EC 2.7.1.48), encoded by C201_RS12690.
- dCTP + Uridine => dCDP + H+ + UMP in the cytosol. uridine kinase (dCTP:Uridine) (EC 2.7.1.48), encoded by C201_RS12690.
- dUTP + Uridine => dUDP + H+ + UMP in the cytosol. uridine kinase (dUTP:Uridine) (EC 2.7.1.48), encoded by C201_RS12690.
- dATP + Uridine => dADP + H+ + UMP in the cytosol. uridine kinase (dATP:Uridine) (EC 2.7.1.48), encoded by C201_RS12690.
- dGTP + Uridine => dGDP + H+ + UMP in the cytosol. uridine kinase (dGTP:Uridine) (EC 2.7.1.48), encoded by C201_RS12690.
- dTTP + Uridine => dTDP + H+ + UMP in the cytosol. uridine kinase (dTTP:Uridine) (EC 2.7.1.48), encoded by C201_RS12690.
- alpha-D-Ribose 5-phosphate + uracil <=> H2O + Pseudouridine 5-phosphate in the cytosol. yUMP synthetase (EC 4.2.1.70), encoded by (C201_RS11420 and C201_RS07365) or (C201_RS16800 and C201_RS17050 and C201_RS16175 and C201_RS10085 and C201_RS12115 and C201_RS21510).